A KEGG organism pathway
Organism: Staphylococcus epidermidis ATCC 12228 (Prokaryotes > Bacteria > Bacilli > Staphylococcus)
Genes are placed on KEGG's reference pathway by orthology. The organism may not use every step.

## Genes
SE_0529: lipophilic protein [K02851; EC 2.7.8.33, 2.7.8.35]

The pathway described above: O-Antigen repeat unit biosynthesis - Staphylococcus epidermidis ATCC 12228
KEGG pathway sep00542
Class: Metabolism > Glycan biosynthesis and metabolism

O-antigen is a repetitive glycan polymer synthesized as the most variable part in the lipopolysaccharide (LPS) biosynthesis (map00541). Structural diversity of O-antigen repeat units results from genetic diversity as summarized here for completely sequenced Escherichia coli genomes, many of which are for pathogenic strains.
